Cysteine metabolism in Acinetobacter baumannii strain 470.771
Subsystem of iCN718 strain model 470.771, a genome-scale metabolic model of Acinetobacter baumannii strain 470.771. It holds 12 reactions and 10 genes.

reaction | equation | compartment | EC | gene rule | PMID
L-Cystine Lysteine-lyase (deaminating) | L Cystine C6H12N2O4S2 + H2O → Ammonium + Pyruvate + Thiocysteine | cytosol | 4.4.1.1, 4.4.1.8, 4.4.1. | ABAYE0405 | -
D-cysteine desulfhydrase | D-Cysteine + H2O ⇌ Hydrogen sulfide + Ammonium + Pyruvate | cytosol | 4.4.1.15 | ABAYE3037 | -
Cysteine synthase | O-Acetyl-L-serine + Hydrogen sulfide → Acetate + L-Cysteine + H+ | cytosol | 2.5.1.47, 2.5.1.65 | ABAYE3184 or ABAYE3696 | -
ASPA1 | L-Cysteate + 2-Oxoglutarate ⇌ Acetate + L-Glutamate | cytosol | - | ABAYE0951 | -
Cysteine transaminase | L-Glutamate + Mercaptopyruvate → 2-Oxoglutarate + L-Cysteine | cytosol | 2.6.1.1, 2.6.1.3 | ABAYE0951 | -
ASPA2 | 3-Sulfino-L-alanine + 2-Oxoglutarate → 3-Sulfinopyruvate + L-Glutamate | cytosol | - | ABAYE0951 | -
Cysteine Desulfhydrase | L-Cysteine + H2O → Hydrogen sulfide + Ammonium + Pyruvate | cytosol | 4.4.1.1, 4.4.1.28, 4.4.1.8 | ABAYE0405 | -
Cysteinyl-tRNA synthetase | ATP C10H12N5O13P3 + L-Cysteine + TRNA(Cys) → AMP C10H12N5O7P + L-Cysteinyl-tRNA(Cys) + Diphosphate | cytosol | 6.1.1.15, 6.1.1.16 | ABAYE2493 | -
Serine O-acetyltransferase | Acetyl-CoA + L-Serine ⇌ O-Acetyl-L-serine + CoA | cytosol | 2.3.1.30 | ABAYE2191 or ABAYE2248 | -
O-acetyl-L-serine sulfhydrylase | O-Acetyl-L-serine + Thiosulfate → Acetate + S-Sulfo-L-cysteine | cytosol | 2.5.1.47 | ABAYE3184 or ABAYE3696 | -
Cysteine synthase  Thiosulfate | O-Acetyl-L-serine + Reduced thioredoxin + Thiosulfate → Acetate + L-Cysteine + H+ + Sulfite + Oxidized thioredoxin | cytosol | 2.5.1.47, 2.5.1.49, 4.2.99.8 | ABAYE3184 or ABAYE3696 or ABAYE0264 | -
L-Serine hydro-lyase | L-Serine → 2-Aminoacrylate + H2O | cytosol | 4.3.1.17 | ABAYE2377 | -

Genes: ABAYE0405, ABAYE2191, ABAYE2248, ABAYE3184, ABAYE3696, ABAYE2377, ABAYE2493, ABAYE3037, ABAYE0264, ABAYE0951